One subsystem of Lactobacillus backii strain L101 (Tjmoutinho/Lactobacillus), a genome-scale metabolic model of Loigolactobacillus backii: 10 reactions and 17 genes.
The model file names no subsystems; reactions are grouped by the subsystem or pathway that their identifiers have in BiGG, VMH, KEGG or MetaCyc, so a group may be only a fragment of its pathway.

1. (R)-Lactate:ferricytochrome-c 2-oxidoreductase, EC 1.1.2.4
   2 Cytochrome c3+ + D-Lactate ⇌ Pyruvate + 2 H+ + 2 Cytochrome c2+  (cytosol)
   Genes: 375175__SBML_DOT&SBML_DOT__peg_._2367 or 375175__SBML_DOT&SBML_DOT__peg_._2390

2. Pyruvate:oxygen 2-oxidoreductase (phosphorylating), EC 1.2.3.3
   O2 + Phosphate + Pyruvate + H+ → CO2 + H2O2 + Acetylphosphate  (cytosol)
   Genes: 375175__SBML_DOT&SBML_DOT__peg_._1472 or 375175__SBML_DOT&SBML_DOT__peg_._1688 or 375175__SBML_DOT&SBML_DOT__peg_._971

3. ATP:pyruvate,water phosphotransferase, EC 2.7.9.2
   H2O + ATP + Pyruvate → Phosphate + AMP + Phosphoenolpyruvate + 3 H+  (cytosol)
   Genes: 375175__SBML_DOT&SBML_DOT__peg_._536

4. ATP:pyruvate,phosphate phosphotransferase, EC 2.7.9.1
   ATP + Phosphate + Pyruvate ⇌ PPi + AMP + Phosphoenolpyruvate + 2 H+  (cytosol)
   Genes: 375175__SBML_DOT&SBML_DOT__peg_._1430

5. (R)-Lactate:NAD+ oxidoreductase, EC 1.1.1.28
   NAD + D-Lactate ⇌ NADH + Pyruvate + H+  (cytosol)
   Genes: (375175__SBML_DOT&SBML_DOT__peg_._2367 or 375175__SBML_DOT&SBML_DOT__peg_._2390) or (375175__SBML_DOT&SBML_DOT__peg_._2367 or 375175__SBML_DOT&SBML_DOT__peg_._2390)

6. (S)-Lactate:ferricytochrome-c 2-oxidoreductase, EC 1.1.2.3
   2 Cytochrome c3+ + L-Lactate ⇌ Pyruvate + 2 H+ + 2 Cytochrome c2+  (cytosol)
   Genes: 375175__SBML_DOT&SBML_DOT__peg_._2312 or 375175__SBML_DOT&SBML_DOT__peg_._2353 or 375175__SBML_DOT&SBML_DOT__peg_._447

7. Acetyl-CoA:formate C-acetyltransferase, EC 2.3.1.54
   Acetyl-CoA + Formate ⇌ CoA + Pyruvate  (cytosol)
   Genes: (375175__SBML_DOT&SBML_DOT__peg_._1618 or 375175__SBML_DOT&SBML_DOT__peg_._551) or (375175__SBML_DOT&SBML_DOT__peg_._1616 or 375175__SBML_DOT&SBML_DOT__peg_._552)

8. oxaloacetate carboxy-lyase (pyruvate-forming), EC 1.1.1.38, 1.1.1.40, 4.1.1.112
   Oxaloacetate + H+ → CO2 + Pyruvate  (cytosol)
   Genes: 375175__SBML_DOT&SBML_DOT__peg_._701

9. (S)-malate:NAD+ oxidoreductase (decarboxylating), EC 1.1.1.38, 1.1.1.39
   NAD + L-Malate → NADH + CO2 + Pyruvate  (cytosol)
   Genes: 375175__SBML_DOT&SBML_DOT__peg_._1135

10. (S)-lactate acetaldehyde-lyase (formate-forming), EC 4.1.2.36
   L-Lactate ⇌ Formate + Acetaldehyde  (cytosol)
   Genes: 375175__SBML_DOT&SBML_DOT__peg_._2137

Subsystem: Pyruvate metabolism